Pathway: Cyanoamino acid metabolism - Mesomycoplasma hyopneumoniae 7422
KEGG pathway mhyo00460
Organism: Mesomycoplasma hyopneumoniae 7422 (Prokaryotes > Bacteria > Mycoplasmatota > Mesomycoplasma)
Derived from the reference map by orthology, which does not show that the pathway is active here.
Class: Metabolism > Metabolism of other amino acids

Reactions:
Glycine <=> L-Serine. 5,10-Methylenetetrahydrofolate + Glycine + H2O <=> Tetrahydrofolate + L-Serine (R00945, EC 2.1.2.1). Catalysed by glycine hydroxymethyltransferase: glyA (MHL_3171).
